# Cardiolipin Biosynthesis CL(12:0(3-OH)/17:0cycw7/12:0(3-OH)/17:0cycw7) (SMP0672762)

Organism: Escherichia coli K-12
Category: Metabolite Pathway / Metabolic
Propagated by homology from SMP0641378

## Description
Phospholipids are membrane components in E. coli. The major phospholipids of E. coli are phosphatidylethanolamine, phosphatidylglycerol, and cardiolipin. All phospholipids contain sn-glycerol-3-phosphate esterified with fatty acids at the sn-1 and sn-2 positions. The reaction starts from a glycerone phosphate (dihydroxyacetone phosphate) produced in glycolysis. The glycerone phosphate is transformed into an sn-glycerol 3-phosphate (glycerol 3 phosphate) by NADPH-driven glycerol-3-phosphate dehydrogenase. sn-Glycerol 3-phosphate is transformed to a 1-acyl-sn-glycerol 3-phosphate (lysophosphatidic acid). This can be achieved by an sn-glycerol-3-phosphate acyltransferase that interacts either with a long-chain acyl-CoA or with an acyl-[acp]. The 1-acyl-sn-glycerol 3-phosphate is transformed into a 1,2-diacyl-sn-glycerol 3-phosphate (phosphatidic acid) through a 1-acylglycerol-3-phosphate O-acyltransferase. This compound is then converted into a CPD-diacylglycerol through a CTP phosphatidate cytididyltransferase. CPD-diacylglycerol can be transformed either into an L-1-phosphatidylserine or an L-1-phosphatidylglycerol-phosphate through a phosphatidylserine synthase or a phosphatidylglycerophosphate synthase, respectively. The L-1-phosphatidylserine transforms into L-1-phosphatidylethanolamine through a phosphatidylserine decarboxylase. On the other hand, L-1-phosphatidylglycerol-phosphate gets transformed into an L-1-phosphatidyl-glycerol through a phosphatidylglycerophosphatase. These 2 products combine to produce a cardiolipin and an ethanolamine. The L-1 phosphatidyl-glycerol can also interact with cardiolipin synthase resulting in a glycerol and a cardiolipin.

## References
PMID 8041620, PMID 9278503, PMID 16738553, PMID 10074094, PMID 6251087, PMID 6997313, PMID 1557036, PMID 2995358